One subsystem of Campylobacter_jejuni_subsp._jejuni_CF93-6_SEED_model (yw595/SEED), a genome-scale metabolic model of Campylobacter jejuni subsp. jejuni: 14 reactions and 9 genes.

reaction | equation | compartment | EC | gene rule | PMID
3-Isopropylmalate:NAD+ oxidoreductase | NAD + 3-Isopropylmalate ⇌ NADH + H+ + 2-isopropyl-3-oxosuccinate | cytosol | 1.1.1.85 | peg.983 | -
(R)-2,3-Dihydroxy-3-methylpentanoate:NADP+ oxidoreductase | NADP + 2,3-Dihydroxy-3-methylvalerate ⇌ NADPH + H+ + (R)-3-Hydroxy-3-methyl-2-oxopentanoate | cytosol | 1.1.1.86 | peg.246 | -
(S)-2-Aceto-2-hydroxybutanoate:NADP+ oxidoreductase (isomerizing) | 2-Aceto-2-hydroxybutanoate ⇌ (R)-3-Hydroxy-3-methyl-2-oxopentanoate | cytosol | 1.1.1.86 | peg.246 | -
2-Acetolactate methylmutase | ALCTT ⇌ 2-Oxo-3-hydroxyisovalerate | cytosol | 5.4.99.3 | peg.246 | -
(R)-2,3-Dihydroxy-3-methylbutanoate:NADP+ oxidoreductase | NADP + 2,3-Dihydroxy-isovalerate ⇌ NADPH + H+ + 2-Oxo-3-hydroxyisovalerate | cytosol | 1.1.1.86 | peg.246 | -
L-threonine ammonia-lyase | L-Threonine → NH3 + 2-Oxobutyrate | cytosol | 4.3.1.19 | peg.899 | -
(S)-2-Aceto-2-hydroxybutanoate pyruvate-lyase (carboxylating) | 2-Oxobutyrate + 2-Hydroxyethyl-ThPP ⇌ TPP + 2-Aceto-2-hydroxybutanoate | cytosol | 2.2.1.6 | peg.302 and peg.303 | -
pyruvate:thiamin diphosphate acetaldehydetransferase | Pyruvate + TPP + H+ → CO2 + 2-Hydroxyethyl-ThPP | cytosol | 1.2.4.1 | peg.302 and peg.303 | -
2-Acetolactate pyruvate-lyase (carboxylating) | TPP + ALCTT ⇌ Pyruvate + 2-Hydroxyethyl-ThPP | cytosol | 2.2.1.6 | peg.302 and peg.303 | -
3-Isopropylmalate hydro-lyase | 3-Isopropylmalate ⇌ H2O + 2-Isopropylmaleate | cytosol | 4.2.1.33 | peg.981 and peg.982 | -
2-Isopropylmalate hydro-lyase | 2-Isopropylmalate ⇌ H2O + 2-Isopropylmaleate | cytosol | 4.2.1.33 | (peg.981) or (peg.982) | -
2,3-Dihydroxy-3-methylbutanoate hydro-lyase | 2,3-Dihydroxy-isovalerate → H2O + 3-Methyl-2-oxobutanoate | cytosol | 4.2.1.9 | peg.1007 | -
3-Carboxy-3-hydroxy-4-methylpentanoate 3-methyl-2-oxobutanoate-lyase | H2O + Acetyl-CoA + 3-Methyl-2-oxobutanoate → CoA + H+ + 2-Isopropylmalate | cytosol | 4.1.3.12 | peg.984 | -
(R)-2,3-Dihydroxy-3-methylpentanoate hydro-lyase | 2,3-Dihydroxy-3-methylvalerate → H2O + 3MOP | cytosol | 4.2.1.9 | peg.1007 | -

Subsystem: Branched-Chain Amino Acid Biosynthesis